One subsystem of Fischerella-sp-NIES-3754 (paromita98/RECONSTRUCTION-OF-GENOME-SCALE-METABOLIC-MODEL), a genome-scale metabolic model of an organism or community that the file does not name: 12 reactions and 3 genes.

reaction | equation | compartment | EC | gene rule | PMID
5-Methyltetrahydrofolate:L-homocysteine S-methyltransferase | Homocysteine + 5-Methyltetrahydrofolate -> L-Methionine + Tetrahydrofolate | cytosol | 2.1.1.13 | NZ_AP017305_1_2990956_2994513 | -
5,6,7,8-Tetrahydrofolate:NAD+ oxidoreductase | NAD + Tetrahydrofolate <-> H+ + NADH + Dihydrofolate | cytosol | 1.5.1.3, 1.5.1.4 | - | -
5,6,7,8-Tetrahydrofolate:NADP+ oxidoreductase | NADP + Tetrahydrofolate <-> H+ + NADPH + Dihydrofolate | cytosol | 1.5.1.3, 1.5.1.4 | - | -
Dihydrofolate:NAD+ oxidoreductase | NAD + Dihydrofolate <-> H+ + NADH + Folate | cytosol | 1.5.1.3, 1.5.1.4 | - | -
Dihydrofolate:NADP+ oxidoreductase | H+ + NADPH + Folate -> NADP + Dihydrofolate | cytosol | 1.5.1.3, 1.5.1.4 | - | -
5,6,7,8-tetrahydrofolate:NADP+ oxidoreductase | 2 H+ + 2 NADPH + Folate -> 2 NADP + Tetrahydrofolate | cytosol | 1.5.1.3, 1.5.1.4 | - | -
5,10-Methylenetetrahydrofolate:glycine hydroxymethyltransferase | H2O + Glycine + 5-10-Methylenetetrahydrofolate <-> L-Serine + Tetrahydrofolate | cytosol | 2.1.2.1 | NZ_AP017305_1_3370246_3371526 | -
5,10-methylenetetrahydromethanopterin:glycine hydroxymethyltransferase | L-Serine + H4MPT -> H2O + Glycine + 5,10-Methylenetetrahydromethanopterin | cytosol | 2.1.2.1 | NZ_AP017305_1_3370246_3371526 | - Closed in the default model.
5,6,7,8-Tetrahydrofolate:NAD+ oxidoreductase | 2 H+ + 2 NADH + Folate -> 2 NAD + Tetrahydrofolate | cytosol | 1.5.1.3, 1.5.1.4 | - | -
5,10-methylenetetrahydrofolate:NADP+ oxidoreductase | NADP + 5-10-Methylenetetrahydrofolate <-> NADPH + 5-10-Methenyltetrahydrofolate | cytosol | 1.5.1.5 | NZ_AP017305_1_4584906_4584049 | -
5,10-Methenyltetrahydrofolate 5-hydrolase(decyclizing) | H2O + 5-10-Methenyltetrahydrofolate <-> H+ + 10-Formyltetrahydrofolate | cytosol | 3.5.4.9 | NZ_AP017305_1_4584906_4584049 | -
5-methyltetrahydropteroyltri-L-glutamate:L-selenohomocysteine Se-methyltransferase | 5-Methyltetrahydropteroyltri-L-glutamate + Selenohomocysteine <-> Tetrahydropteroyltri-L-glutamate + Selenomethionine | cytosol | 2.1.1.13 | NZ_AP017305_1_2990956_2994513 | -

Genes: NZ_AP017305_1_3370246_3371526, NZ_AP017305_1_2990956_2994513, NZ_AP017305_1_4584906_4584049

Subsystem: N10-formyl-tetrahydrofolate biosynthesis